One subsystem of RECON1_biomass (MarindeMasLab/22123-computational-precision-medicine-course), a genome-scale metabolic model of Homo sapiens: 5 reactions and 2 genes.
The model file names no subsystems; reactions are grouped by the subsystem or pathway that their identifiers have in BiGG, VMH, KEGG or MetaCyc, so a group may be only a fragment of its pathway.

1. Thiamin pyrophosphatase, mitochondrial, EC 3.6.1.-, 3.6.1.15
   H2O + Thiamine diphosphate → H+ + Phosphate + Thiamin monophosphate  (mitochondria)

2. Thiamin phosphatase, EC 3.1.3.2
   H2O + Thiamin monophosphate → Phosphate + Thiamin  (cytosol)

3. Thiamine diphosphokinase, EC 2.7.6.2
   ATP + Thiamin → AMP + H+ + Thiamine diphosphate  (cytosol)
   Genes: TPK1

4. Thiamine diphosphate kinase, EC 2.7.6.2, 2.7.4.15
   ATP + Thiamine diphosphate → ADP + Thiamin triphosphate  (cytosol)

5. Thiamine-triphosphatase, EC 3.6.1.28
   H2O + Thiamin triphosphate → H+ + Phosphate + Thiamine diphosphate  (cytosol)
   Genes: THTPA

Genes: THTPA, TPK1

Subsystem: Thiamine metabolism